ecModel_batch (SysBioChalmers/EnzymeConstrained_humanModels): Beta oxidation of even-chain fatty acids (peroxisomal)
Organism: Homo sapiens
118 reactions and 6 genes.

- 12,15,18,21-tetracosatetraenoyl-CoA + 11 CoA + 11 H2O + 11 NAD+ + 7 O2 -> 12 acetyl-CoA + 11 H+ + 7 H2O2 + 11 NADH in the peroxisome. HMR 3053, no gene assigned.
- hexacosanoyl-CoA + O2 -> pmet_HMR_3057 in the peroxisome. (arm), encoded by ACOX3 or ACOX1.
- 12.8601 prot_O15254 [extracellular] + pmet_HMR_3057 [peroxisome] -> (2E)-hexacosenoyl-CoA [peroxisome] + H2O2 [peroxisome]. (No1), encoded by ACOX3.
- (2E)-hexacosenoyl-CoA [peroxisome] + H2O [peroxisome] + 1.5288e-07 prot_Q08426 [extracellular] -> 3-hydroxyhexacosanoyl-CoA [peroxisome]. (No1), encoded by EHHADH.
- 3-hydroxyhexacosanoyl-CoA + NAD+ -> pmet_HMR_3059 in the peroxisome. (arm), encoded by EHHADH or HSD17B4.
- 1.5288e-07 prot_Q08426 [extracellular] + pmet_HMR_3059 [peroxisome] -> 3-oxohexacosanoyl-CoA [peroxisome] + H+ [peroxisome] + NADH [peroxisome]. (No1), encoded by EHHADH.
- 3-oxohexacosanoyl-CoA + CoA -> pmet_HMR_3060 in the peroxisome. (arm), encoded by ACAA1 or MYO5B.
- 1.8769e-05 prot_P09110 [extracellular] + pmet_HMR_3060 [peroxisome] -> acetyl-CoA [peroxisome] + tetracosanoyl-CoA [peroxisome]. (No1), encoded by ACAA1.
- O2 + tetracosanoyl-CoA -> pmet_HMR_3062 in the peroxisome. (arm), encoded by ACOX3 or ACOX1.
- 12.8601 prot_O15254 [extracellular] + pmet_HMR_3062 [peroxisome] -> (2E)-tetracosenoyl-CoA [peroxisome] + H2O2 [peroxisome]. (No1), encoded by ACOX3.
- (2E)-tetracosenoyl-CoA [peroxisome] + H2O [peroxisome] + 1.5288e-07 prot_Q08426 [extracellular] -> 3-hydroxytetracosanoyl-CoA [peroxisome]. (No1), encoded by EHHADH.
- 3-hydroxytetracosanoyl-CoA + NAD+ -> pmet_HMR_3064 in the peroxisome. (arm), encoded by EHHADH or HSD17B4.
- 1.5288e-07 prot_Q08426 [extracellular] + pmet_HMR_3064 [peroxisome] -> 3-oxotetracosanoyl-CoA [peroxisome] + H+ [peroxisome] + NADH [peroxisome]. (No1), encoded by EHHADH.
- 3-oxotetracosanoyl-CoA + CoA -> pmet_HMR_3065 in the peroxisome. (arm), encoded by ACAA1 or MYO5B.
- 1.8769e-05 prot_P09110 [extracellular] + pmet_HMR_3065 [peroxisome] -> acetyl-CoA [peroxisome] + docosanoyl-CoA [peroxisome]. (No1), encoded by ACAA1.
- docosanoyl-CoA + O2 -> pmet_HMR_3066 in the peroxisome. (arm), encoded by ACOX3 or ACOX1.
- 12.8601 prot_O15254 [extracellular] + pmet_HMR_3066 [peroxisome] -> (2E)-docosenoyl-CoA [peroxisome] + H2O2 [peroxisome]. (No1), encoded by ACOX3.
- (2E)-docosenoyl-CoA [peroxisome] + H2O [peroxisome] + 1.5288e-07 prot_Q08426 [extracellular] -> 3-hydroxydocosanoyl-CoA [peroxisome]. (No1), encoded by EHHADH.
- 3-hydroxydocosanoyl-CoA + NAD+ -> pmet_HMR_3068 in the peroxisome. (arm), encoded by EHHADH or HSD17B4.
- 1.5288e-07 prot_Q08426 [extracellular] + pmet_HMR_3068 [peroxisome] -> 3-oxodocosanoyl-CoA [peroxisome] + H+ [peroxisome] + NADH [peroxisome]. (No1), encoded by EHHADH.
- 3-oxodocosanoyl-CoA + CoA -> pmet_HMR_3069 in the peroxisome. (arm), encoded by ACAA1 or MYO5B.
- 1.8769e-05 prot_P09110 [extracellular] + pmet_HMR_3069 [peroxisome] -> acetyl-CoA [peroxisome] + eicosanoyl-CoA [peroxisome]. (No1), encoded by ACAA1.
- eicosanoyl-CoA + O2 -> pmet_HMR_3070 in the peroxisome. (arm), encoded by ACOX3 or ACOX1.
- 12.8601 prot_O15254 [extracellular] + pmet_HMR_3070 [peroxisome] -> (2E)-eicosenoyl-CoA [peroxisome] + H2O2 [peroxisome]. (No1), encoded by ACOX3.
- (2E)-eicosenoyl-CoA [peroxisome] + H2O [peroxisome] + 1.5288e-07 prot_Q08426 [extracellular] -> 3-hydroxyeicosanoyl-CoA [peroxisome]. (No1), encoded by EHHADH.
- 3-hydroxyeicosanoyl-CoA + NAD+ -> pmet_HMR_3072 in the peroxisome. (arm), encoded by EHHADH or HSD17B4.
- 1.5288e-07 prot_Q08426 [extracellular] + pmet_HMR_3072 [peroxisome] -> 3-oxoeicosanoyl-CoA [peroxisome] + H+ [peroxisome] + NADH [peroxisome]. (No1), encoded by EHHADH.
- 3-oxoeicosanoyl-CoA + CoA -> pmet_HMR_3073 in the peroxisome. (arm), encoded by ACAA1 or MYO5B.
- 1.8769e-05 prot_P09110 [extracellular] + pmet_HMR_3073 [peroxisome] -> acetyl-CoA [peroxisome] + stearoyl-CoA [peroxisome]. (No1), encoded by ACAA1.
- O2 + stearoyl-CoA -> pmet_HMR_3074 in the peroxisome. (arm), encoded by ACOX3 or ACOX1.
- 12.8601 prot_O15254 [extracellular] + pmet_HMR_3074 [peroxisome] -> (2E)-octadecenoyl-CoA [peroxisome] + H2O2 [peroxisome]. (No1), encoded by ACOX3.
- (2E)-octadecenoyl-CoA [peroxisome] + H2O [peroxisome] + 1.5288e-07 prot_Q08426 [extracellular] -> 3-hydroxyoctadecanoyl-CoA [peroxisome]. (No1), encoded by EHHADH.
- 3-hydroxyoctadecanoyl-CoA + NAD+ -> pmet_HMR_3076 in the peroxisome. (arm), encoded by EHHADH or HSD17B4.
- 1.5288e-07 prot_Q08426 [extracellular] + pmet_HMR_3076 [peroxisome] -> 3-oxooctadecanoyl-CoA [peroxisome] + H+ [peroxisome] + NADH [peroxisome]. (No1), encoded by EHHADH.
- 3-oxooctadecanoyl-CoA + CoA -> pmet_HMR_3077 in the peroxisome. (arm), encoded by ACAA1 or MYO5B.
- 1.8769e-05 prot_P09110 [extracellular] + pmet_HMR_3077 [peroxisome] -> acetyl-CoA [peroxisome] + palmitoyl-CoA [peroxisome]. (No1), encoded by ACAA1.
- O2 + palmitoyl-CoA -> pmet_HMR_3078 in the peroxisome. (arm), encoded by ACOX3 or ACOX1.
- 3.5613e-06 prot_O15254 [extracellular] + pmet_HMR_3078 [peroxisome] -> (2E)-hexadecenoyl-CoA [peroxisome] + H2O2 [peroxisome]. (No1), encoded by ACOX3.
- (2E)-hexadecenoyl-CoA [peroxisome] + H2O [peroxisome] + 1.5288e-07 prot_Q08426 [extracellular] -> (S)-3-hydroxyhexadecanoyl-CoA [peroxisome]. (No1), encoded by EHHADH.
- (S)-3-hydroxyhexadecanoyl-CoA + NAD+ -> pmet_HMR_3080 in the peroxisome. (arm), encoded by EHHADH or HSD17B4.
- 1.5288e-07 prot_Q08426 [extracellular] + pmet_HMR_3080 [peroxisome] -> 3-oxopalmitoyl-CoA [peroxisome] + H+ [peroxisome] + NADH [peroxisome]. (No1), encoded by EHHADH.
- 3-oxopalmitoyl-CoA + CoA -> pmet_HMR_3081 in the peroxisome. (arm), encoded by ACAA1 or MYO5B.
- 1.8769e-05 prot_P09110 [extracellular] + pmet_HMR_3081 [peroxisome] -> acetyl-CoA [peroxisome] + myristoyl-CoA [peroxisome]. (No1), encoded by ACAA1.
- myristoyl-CoA + O2 -> pmet_HMR_3082 in the peroxisome. (arm), encoded by ACOX3 or ACOX1.
- 12.8601 prot_O15254 [extracellular] + pmet_HMR_3082 [peroxisome] -> (2E)-tetradecenoyl-CoA [peroxisome] + H2O2 [peroxisome]. (No1), encoded by ACOX3.
- (2E)-tetradecenoyl-CoA [peroxisome] + H2O [peroxisome] + 1.5288e-07 prot_Q08426 [extracellular] -> (S)-3-hydroxytetradecanoyl-CoA [peroxisome]. (No1), encoded by EHHADH.
- (S)-3-hydroxytetradecanoyl-CoA + NAD+ -> pmet_HMR_3084 in the peroxisome. (arm), encoded by EHHADH or HSD17B4.
- 1.5288e-07 prot_Q08426 [extracellular] + pmet_HMR_3084 [peroxisome] -> 3-oxotetradecanoyl-CoA [peroxisome] + H+ [peroxisome] + NADH [peroxisome]. (No1), encoded by EHHADH.
- 3-oxotetradecanoyl-CoA + CoA -> pmet_HMR_3085 in the peroxisome. (arm), encoded by ACAA1 or MYO5B.
- 1.8769e-05 prot_P09110 [extracellular] + pmet_HMR_3085 [peroxisome] -> acetyl-CoA [peroxisome] + lauroyl-CoA [peroxisome]. (No1), encoded by ACAA1.
- lauroyl-CoA + O2 -> pmet_HMR_3086 in the peroxisome. (arm), encoded by ACOX3 or ACOX1.
- 12.8601 prot_O15254 [extracellular] + pmet_HMR_3086 [peroxisome] -> (2E)-dodecenoyl-CoA [peroxisome] + H2O2 [peroxisome]. (No1), encoded by ACOX3.
- (2E)-dodecenoyl-CoA [peroxisome] + H2O [peroxisome] + 1.5288e-07 prot_Q08426 [extracellular] -> (S)-3-hydroxydodecanoyl-CoA [peroxisome]. (No1), encoded by EHHADH.
- (S)-3-hydroxydodecanoyl-CoA + NAD+ -> pmet_HMR_3088 in the peroxisome. (arm), encoded by EHHADH or HSD17B4.
- 1.5288e-07 prot_Q08426 [extracellular] + pmet_HMR_3088 [peroxisome] -> 3-oxododecanoyl-CoA [peroxisome] + H+ [peroxisome] + NADH [peroxisome]. (No1), encoded by EHHADH.
- 3-oxododecanoyl-CoA + CoA -> pmet_HMR_3089 in the peroxisome. (arm), encoded by ACAA1 or MYO5B.
- 1.8769e-05 prot_P09110 [extracellular] + pmet_HMR_3089 [peroxisome] -> acetyl-CoA [peroxisome] + decanoyl-CoA [peroxisome]. (No1), encoded by ACAA1.
- decanoyl-CoA + O2 -> pmet_HMR_3090 in the peroxisome. (arm), encoded by ACOX3 or ACOX1.
- 0.00018155 prot_O15254 [extracellular] + pmet_HMR_3090 [peroxisome] -> (2E)-decenoyl-CoA [peroxisome] + H2O2 [peroxisome]. (No1), encoded by ACOX3.
- (2E)-decenoyl-CoA [peroxisome] + H2O [peroxisome] + 1.5288e-07 prot_Q08426 [extracellular] -> (S)-hydroxydecanoyl-CoA [peroxisome]. (No1), encoded by EHHADH.
- (S)-hydroxydecanoyl-CoA + NAD+ -> pmet_HMR_3092 in the peroxisome. (arm), encoded by EHHADH or HSD17B4.
- 1.5288e-07 prot_Q08426 [extracellular] + pmet_HMR_3092 [peroxisome] -> 3-oxodecanoyl-CoA [peroxisome] + H+ [peroxisome] + NADH [peroxisome]. (No1), encoded by EHHADH.
- 3-oxodecanoyl-CoA + CoA -> pmet_HMR_3093 in the peroxisome. (arm), encoded by ACAA1 or MYO5B.
- 1.8769e-05 prot_P09110 [extracellular] + pmet_HMR_3093 [peroxisome] -> acetyl-CoA [peroxisome] + octanoyl-CoA [peroxisome]. (No1), encoded by ACAA1.
- O2 + octanoyl-CoA -> pmet_HMR_3094 in the peroxisome. (arm), encoded by ACOX3 or ACOX1.
- 8.0051e-05 prot_O15254 [extracellular] + pmet_HMR_3094 [peroxisome] -> (2E)-octenoyl-CoA [peroxisome] + H2O2 [peroxisome]. (No1), encoded by ACOX3.
- (2E)-octenoyl-CoA [peroxisome] + H2O [peroxisome] + 1.5288e-07 prot_Q08426 [extracellular] -> (S)-hydroxyoctanoyl-CoA [peroxisome]. (No1), encoded by EHHADH.
- (S)-hydroxyoctanoyl-CoA + NAD+ -> pmet_HMR_3096 in the peroxisome. (arm), encoded by EHHADH or HSD17B4.
- 1.5288e-07 prot_Q08426 [extracellular] + pmet_HMR_3096 [peroxisome] -> 3-oxooctanoyl-CoA [peroxisome] + H+ [peroxisome] + NADH [peroxisome]. (No1), encoded by EHHADH.
- 3-oxooctanoyl-CoA + CoA -> pmet_HMR_3097 in the peroxisome. (arm), encoded by ACAA1 or MYO5B.
- 1.8769e-05 prot_P09110 [extracellular] + pmet_HMR_3097 [peroxisome] -> acetyl-CoA [peroxisome] + hexanoyl-CoA [peroxisome]. (No1), encoded by ACAA1.
- hexanoyl-CoA + O2 -> pmet_HMR_3098 in the peroxisome. (arm), encoded by ACOX3 or ACOX1.
- 0.0031211 prot_O15254 [extracellular] + pmet_HMR_3098 [peroxisome] -> (2E)-hexenoyl-CoA [peroxisome] + H2O2 [peroxisome]. (No1), encoded by ACOX3.
- (2E)-hexenoyl-CoA [peroxisome] + H2O [peroxisome] + 1.5288e-07 prot_Q08426 [extracellular] -> (S)-hydroxyhexanoyl-CoA [peroxisome]. (No1), encoded by EHHADH.
- (S)-hydroxyhexanoyl-CoA + NAD+ -> pmet_HMR_3100 in the peroxisome. (arm), encoded by EHHADH or HSD17B4.
- 1.5288e-07 prot_Q08426 [extracellular] + pmet_HMR_3100 [peroxisome] -> 3-oxohexanoyl-CoA [peroxisome] + H+ [peroxisome] + NADH [peroxisome]. (No1), encoded by EHHADH.
- 3-oxohexanoyl-CoA + CoA -> pmet_HMR_3101 in the peroxisome. (arm), encoded by ACAA1 or MYO5B.
- 1.8769e-05 prot_P09110 [extracellular] + pmet_HMR_3101 [peroxisome] -> acetyl-CoA [peroxisome] + butyryl-CoA [peroxisome]. (No1), encoded by ACAA1.
- butyryl-CoA + O2 -> pmet_HMR_3102 in the peroxisome. (arm), encoded by ACOX3 or ACOX1.
- 0.0012346 prot_O15254 [extracellular] + pmet_HMR_3102 [peroxisome] -> crotonyl-CoA [peroxisome] + H2O2 [peroxisome]. (No1), encoded by ACOX3.
- crotonyl-CoA [peroxisome] + H2O [peroxisome] + 4.9017e-08 prot_Q08426 [extracellular] -> (S)-3-hydroxybutyryl-CoA [peroxisome]. (No1), encoded by EHHADH.
- (S)-3-hydroxybutyryl-CoA + NAD+ -> pmet_HMR_3104 in the peroxisome. (arm), encoded by EHHADH or HSD17B4.
- 1.5288e-07 prot_Q08426 [extracellular] + pmet_HMR_3104 [peroxisome] -> acetoacetyl-CoA [peroxisome] + H+ [peroxisome] + NADH [peroxisome]. (No1), encoded by EHHADH.
- 1.4172e-06 prot_P51659 [extracellular] + pmet_HMR_3104 [peroxisome] -> acetoacetyl-CoA [peroxisome] + H+ [peroxisome] + NADH [peroxisome]. (No2), encoded by HSD17B4.
- 0.0012346 prot_Q15067 [extracellular] + pmet_HMR_3102 [peroxisome] -> crotonyl-CoA [peroxisome] + H2O2 [peroxisome]. (No2), encoded by ACOX1.
- 1.8769e-05 prot_Q9ULV0 [extracellular] + pmet_HMR_3101 [peroxisome] -> acetyl-CoA [peroxisome] + butyryl-CoA [peroxisome]. (No2), encoded by MYO5B.
- 1.4172e-06 prot_P51659 [extracellular] + pmet_HMR_3100 [peroxisome] -> 3-oxohexanoyl-CoA [peroxisome] + H+ [peroxisome] + NADH [peroxisome]. (No2), encoded by HSD17B4.
- 0.0031211 prot_Q15067 [extracellular] + pmet_HMR_3098 [peroxisome] -> (2E)-hexenoyl-CoA [peroxisome] + H2O2 [peroxisome]. (No2), encoded by ACOX1.
- 1.8769e-05 prot_Q9ULV0 [extracellular] + pmet_HMR_3097 [peroxisome] -> acetyl-CoA [peroxisome] + hexanoyl-CoA [peroxisome]. (No2), encoded by MYO5B.
- 1.4172e-06 prot_P51659 [extracellular] + pmet_HMR_3096 [peroxisome] -> 3-oxooctanoyl-CoA [peroxisome] + H+ [peroxisome] + NADH [peroxisome]. (No2), encoded by HSD17B4.
- 8.0051e-05 prot_Q15067 [extracellular] + pmet_HMR_3094 [peroxisome] -> (2E)-octenoyl-CoA [peroxisome] + H2O2 [peroxisome]. (No2), encoded by ACOX1.
- 1.8769e-05 prot_Q9ULV0 [extracellular] + pmet_HMR_3093 [peroxisome] -> acetyl-CoA [peroxisome] + octanoyl-CoA [peroxisome]. (No2), encoded by MYO5B.
- 1.4172e-06 prot_P51659 [extracellular] + pmet_HMR_3092 [peroxisome] -> 3-oxodecanoyl-CoA [peroxisome] + H+ [peroxisome] + NADH [peroxisome]. (No2), encoded by HSD17B4.
- 0.00018155 prot_Q15067 [extracellular] + pmet_HMR_3090 [peroxisome] -> (2E)-decenoyl-CoA [peroxisome] + H2O2 [peroxisome]. (No2), encoded by ACOX1.
- 1.8769e-05 prot_Q9ULV0 [extracellular] + pmet_HMR_3089 [peroxisome] -> acetyl-CoA [peroxisome] + decanoyl-CoA [peroxisome]. (No2), encoded by MYO5B.
- 1.4172e-06 prot_P51659 [extracellular] + pmet_HMR_3088 [peroxisome] -> 3-oxododecanoyl-CoA [peroxisome] + H+ [peroxisome] + NADH [peroxisome]. (No2), encoded by HSD17B4.
- 12.8601 prot_Q15067 [extracellular] + pmet_HMR_3086 [peroxisome] -> (2E)-dodecenoyl-CoA [peroxisome] + H2O2 [peroxisome]. (No2), encoded by ACOX1.
- 1.8769e-05 prot_Q9ULV0 [extracellular] + pmet_HMR_3085 [peroxisome] -> acetyl-CoA [peroxisome] + lauroyl-CoA [peroxisome]. (No2), encoded by MYO5B.
- 1.4172e-06 prot_P51659 [extracellular] + pmet_HMR_3084 [peroxisome] -> 3-oxotetradecanoyl-CoA [peroxisome] + H+ [peroxisome] + NADH [peroxisome]. (No2), encoded by HSD17B4.
- 12.8601 prot_Q15067 [extracellular] + pmet_HMR_3082 [peroxisome] -> (2E)-tetradecenoyl-CoA [peroxisome] + H2O2 [peroxisome]. (No2), encoded by ACOX1.
- 1.8769e-05 prot_Q9ULV0 [extracellular] + pmet_HMR_3081 [peroxisome] -> acetyl-CoA [peroxisome] + myristoyl-CoA [peroxisome]. (No2), encoded by MYO5B.
- 1.4172e-06 prot_P51659 [extracellular] + pmet_HMR_3080 [peroxisome] -> 3-oxopalmitoyl-CoA [peroxisome] + H+ [peroxisome] + NADH [peroxisome]. (No2), encoded by HSD17B4.
- 3.5613e-06 prot_Q15067 [extracellular] + pmet_HMR_3078 [peroxisome] -> (2E)-hexadecenoyl-CoA [peroxisome] + H2O2 [peroxisome]. (No2), encoded by ACOX1.
- 1.8769e-05 prot_Q9ULV0 [extracellular] + pmet_HMR_3077 [peroxisome] -> acetyl-CoA [peroxisome] + palmitoyl-CoA [peroxisome]. (No2), encoded by MYO5B.
- 1.4172e-06 prot_P51659 [extracellular] + pmet_HMR_3076 [peroxisome] -> 3-oxooctadecanoyl-CoA [peroxisome] + H+ [peroxisome] + NADH [peroxisome]. (No2), encoded by HSD17B4.
- 12.8601 prot_Q15067 [extracellular] + pmet_HMR_3074 [peroxisome] -> (2E)-octadecenoyl-CoA [peroxisome] + H2O2 [peroxisome]. (No2), encoded by ACOX1.
- 1.8769e-05 prot_Q9ULV0 [extracellular] + pmet_HMR_3073 [peroxisome] -> acetyl-CoA [peroxisome] + stearoyl-CoA [peroxisome]. (No2), encoded by MYO5B.
- 1.4172e-06 prot_P51659 [extracellular] + pmet_HMR_3072 [peroxisome] -> 3-oxoeicosanoyl-CoA [peroxisome] + H+ [peroxisome] + NADH [peroxisome]. (No2), encoded by HSD17B4.
- 12.8601 prot_Q15067 [extracellular] + pmet_HMR_3070 [peroxisome] -> (2E)-eicosenoyl-CoA [peroxisome] + H2O2 [peroxisome]. (No2), encoded by ACOX1.
- 1.8769e-05 prot_Q9ULV0 [extracellular] + pmet_HMR_3069 [peroxisome] -> acetyl-CoA [peroxisome] + eicosanoyl-CoA [peroxisome]. (No2), encoded by MYO5B.
- 1.4172e-06 prot_P51659 [extracellular] + pmet_HMR_3068 [peroxisome] -> 3-oxodocosanoyl-CoA [peroxisome] + H+ [peroxisome] + NADH [peroxisome]. (No2), encoded by HSD17B4.
- 12.8601 prot_Q15067 [extracellular] + pmet_HMR_3066 [peroxisome] -> (2E)-docosenoyl-CoA [peroxisome] + H2O2 [peroxisome]. (No2), encoded by ACOX1.
- 1.8769e-05 prot_Q9ULV0 [extracellular] + pmet_HMR_3065 [peroxisome] -> acetyl-CoA [peroxisome] + docosanoyl-CoA [peroxisome]. (No2), encoded by MYO5B.
- 1.4172e-06 prot_P51659 [extracellular] + pmet_HMR_3064 [peroxisome] -> 3-oxotetracosanoyl-CoA [peroxisome] + H+ [peroxisome] + NADH [peroxisome]. (No2), encoded by HSD17B4.
- 12.8601 prot_Q15067 [extracellular] + pmet_HMR_3062 [peroxisome] -> (2E)-tetracosenoyl-CoA [peroxisome] + H2O2 [peroxisome]. (No2), encoded by ACOX1.
- 1.8769e-05 prot_Q9ULV0 [extracellular] + pmet_HMR_3060 [peroxisome] -> acetyl-CoA [peroxisome] + tetracosanoyl-CoA [peroxisome]. (No2), encoded by MYO5B.
- 1.4172e-06 prot_P51659 [extracellular] + pmet_HMR_3059 [peroxisome] -> 3-oxohexacosanoyl-CoA [peroxisome] + H+ [peroxisome] + NADH [peroxisome]. (No2), encoded by HSD17B4.
- 12.8601 prot_Q15067 [extracellular] + pmet_HMR_3057 [peroxisome] -> (2E)-hexacosenoyl-CoA [peroxisome] + H2O2 [peroxisome]. (No2), encoded by ACOX1.